Model Exported from COBRA Toolbox (emilpaulitz/PCM): Vitamin B6 metabolism
Organism: an organism or community that the file does not name
12 reactions and 3 genes.

- H2O, water + Pyridoxal phosphate + 0.393714 prot_Q8RYE9 → Orthophosphate + 2 H+, proton + Pyridoxal in the chloroplast. pyridoxal-5'-phosphate phosphohydrolase (EC 3.1.3.74), encoded by At2g33255.
- Orthophosphate + 2 H+, proton + Pyridoxal + 0.393714 prot_Q8RYE9 → H2O, water + Pyridoxal phosphate in the chloroplast. pyridoxal-5'-phosphate phosphohydrolase (reversible) (EC 3.1.3.74), encoded by At2g33255.
- H2O, water + O2, oxygen + H+, proton + Pyridoxamine phosphate + 0.499798 prot_Q9LTX3 → Pyridoxal phosphate + Hydrogen peroxide + Ammonia in the chloroplast. pyridoxamine-5'-phosphate:oxygen oxidoreductase (deaminating) (EC 1.4.3.5), encoded by At5g49970. Imported from aragem model, gpr from Uniprot
- H2O, water + O2, oxygen + H+, proton + Pyridoxamine + 0.499798 prot_Q9LTX3 → Hydrogen peroxide + Pyridoxal + Ammonia in the chloroplast. pyridoxamine:oxygen oxidoreductase (deaminating) (EC 1.4.3.5), encoded by At5g49970.
- Adenosine 5-triphosphate + H+, proton + Pyridoxal + 0.448197 prot_standard → Adenosine 5-diphosphate + Pyridoxal phosphate in the chloroplast. ATP:pyridoxal 5'-phosphotransferase (EC 2.7.1.35), no gene assigned. Imported from aragem model, gpr from Uniprot
- NADPH + H+, proton + Pyridoxal + 0.756709 prot_Q56Y42 → NADP+ + Pyridoxine in the chloroplast. pyridoxine:NADP+ 4-oxidoreductase (reversible) (EC 1.1.1.65), encoded by At5g53580. Imported from aragem model, gpr from Uniprot
- NADP+ + Pyridoxine + 3.7271 prot_Q56Y42 → NADPH + H+, proton + Pyridoxal in the chloroplast. pyridoxine:NADP+ 4-oxidoreductase (EC 1.1.1.65), encoded by At5g53580. Imported from aragem model, gpr from Uniprot
- Adenosine 5-triphosphate + H+, proton + Pyridoxine + 0.448197 prot_standard → Adenosine 5-diphosphate + Pyridoxine phosphate in the chloroplast. ATP:pyridoxine 5'-phosphotransferase (EC 2.7.1.35), no gene assigned. Imported from aragem model, gpr from Uniprot
- O2, oxygen + Pyridoxine phosphate + 0.499798 prot_Q9LTX3 → Pyridoxal phosphate + Hydrogen peroxide in the chloroplast. pyridoxine 5'-phosphate:oxygen oxidoreductase (EC 1.4.3.5), encoded by At5g49970. Imported from aragem model, gpr from Uniprot
- H2O, water + Pyridoxine phosphate + 0.448197 prot_standard → Orthophosphate + 2 H+, proton + Pyridoxine in the chloroplast. pyridoxine-5'-phosphate phosphohydrolase (EC 3.1.3.74), no gene assigned. Imported from aragem model, gpr from Uniprot
- Adenosine 5-triphosphate + H+, proton + Pyridoxamine + 0.448197 prot_standard → Adenosine 5-diphosphate + Pyridoxamine phosphate in the chloroplast. ATP:pyridoxal 5'-phosphotransferase (EC 2.7.1.35), no gene assigned. Imported from aragem model, gpr from Uniprot
- Hydrogen peroxide + Pyridoxal + Ammonia + 0.499798 prot_Q9LTX3 → H2O, water + O2, oxygen + H+, proton + Pyridoxamine in the chloroplast. pyridoxamine:oxygen oxidoreductase (deaminating) (reversible) (EC 1.4.3.5), encoded by At5g49970.